AGORA2 Treponema denticola ATCC 33520: Reactions with no subsystem
Organism: Treponema denticola ATCC 33520
6 reactions.

- ADP [cytosol] + 4 proton [periplasm] + hydrogenphosphate [cytosol] → ATP [cytosol] + Water [cytosol] + 3 proton [cytosol]. ATP synthase (four protons for one ATP), periplasmatic, no gene assigned.
- 2 proton [cytosol] + 0.5 O2 [cytosol] + Ubiquinol-8 [cytosol] → Water [cytosol] + 2 proton [periplasm] + Ubiquinone-8 [cytosol]. cytochrome oxidase bd (ubiquinol-8: 2 protons), periplasmatic, no gene assigned.
- 4.5 proton [cytosol] + Nicotinamide adenine dinucleotide - reduced [cytosol] + Ubiquinone-8 [cytosol] → 3.5 proton [periplasm] + Nicotinamide adenine dinucleotide [cytosol] + Ubiquinol-8 [cytosol]. NADH dehydrogenase (ubiquinone-8 & 3.5 protons), periplasmatic, no gene assigned.
- 3 proton [cytosol] + Menaquinone 8 [cytosol] + Nicotinamide adenine dinucleotide - reduced [cytosol] → 2 proton [periplasm] + Menaquinol 8 [cytosol] + Nicotinamide adenine dinucleotide [cytosol]. NADH dehydrogenase (menaquinone-8 & 2 protons), periplasmatic, no gene assigned.
- 2-Demethylmenaquinone 8 [cytosol] + 3.8 proton [cytosol] + Nicotinamide adenine dinucleotide - reduced [cytosol] → 2-Demethylmenaquinol 8 [cytosol] + 2.8 proton [periplasm] + Nicotinamide adenine dinucleotide [cytosol]. NADH dehydrogenase (demethylmenaquinone-8 & 2.8 protons), periplasmatic, no gene assigned.
- 0.0030965 10-Formyltetrahydrofolate + 0.0030965 2-Demethylmenaquinone 8 + 0.0030965 5-Methyltetrahydrofolate + 0.0030965 acyl carrier protein + 0.025011 Peptidoglycan polymer (n subunits) + 0.0030965 Adenosylcobalamin + 0.42793 L-alanine + 0.0030965 S-Adenosyl-L-methionine + 0.2467 L-arginine + 0.20083 L-asparagine + 0.20083 L-aspartate + 40.1102 ATP + 0.0030965 calcium(2+) + 0.0030965 Chloride + 0.010648 cardiolipin (tetraoctadecanoyl, n-C18:0) + 0.010648 cardiolipin (14-methyl-hexadecanoyl, anteiso-C17) + 0.010648 cardiolipin (15-methyl-hexadecanoyl, iso-C17) + 0.0030965 Coenzyme A + 0.0030965 Co2+ + 0.025011 core oligosaccharide lipid A + 0.084104 CTP + 0.0030965 Cu2+ + 0.076147 L-cysteine + 0.019804 dATP + 0.012241 dCTP + 0.012241 dGTP + DNA replication + 0.02504 dTDP-L-rhamnose + 0.019804 dTTP + 0.0030965 Flavin adenine dinucleotide oxidized + 0.0030965 Fe2+ + 0.0030965 Fe3+ + 0.21909 L-glutamine + 0.21909 L-glutamate + 0.50987 Glycine + 0.0030965 Reduced glutathione + 0.13541 GTP + 35.5403 Water + 0.079264 L-histidine + 0.2418 L-isoleucine + 0.0030965 potassium + 0.02504 KDO(2)-lipid IV(A) with laurate + 0.37539 L-leucine + 0.28544 L-lysine + 0.1278 L-methionine + 0.0030965 magnesium + 0.0030965 Mn2+ + 0.0030965 Menaquinone 8 + 0.0030965 Nicotinamide adenine dinucleotide + 0.0030965 Nicotinamide adenine dinucleotide phosphate + 0.010648 phosphatidylethanolamine (dioctadecanoyl, n-C18:0) + 0.010648 Phosphatidylethanolamine (14-methyl-hexadecanoyl, anteiso-C17) + 0.010648 Phosphatidylethanolamine (15-methyl-hexadecanoyl, iso-C17) + 0.010648 Phosphatidylglycerol (dioctadecanoyl, n-C18:0) + 0.010648 Phosphatidylglycerol (14-methyl-hexadecanoyl, anteiso-C17) + 0.010648 Phosphatidylglycerol (15-methyl-hexadecanoyl, iso-C17) + 0.15452 L-phenylalanine + 0.0030965 Protoheme + 0.18435 L-proline + Protein biosynthesis + 0.0030965 Putrescine + 0.0030965 Pyridoxal 5-phosphate + 0.0030965 Ubiquinone-8 + 0.0030965 Riboflavin + RNA transcription + 0.17946 L-serine + 0.0030965 Siroheme + 0.0030965 sulfate + 0.0030965 Spermidine + 0.0030965 5,6,7,8-Tetrahydrofolate + 0.0030965 Thiamine diphosphate + 0.21107 L-threonine + 0.047202 L-tryptophan + 0.12068 L-tyrosine + 0.025011 Undecaprenyl diphosphate + 0.090832 UTP + 0.35223 L-valine + 0.0030965 Zinc → 0.025011 Peptidoglycan polymer (n-1 subunits) + 40 ADP + 0.0030965 apoprotein + Produced biomass + 0.0030965 Cobinamide + 0.0030965 5,6-Dimethylbenzimidazole + 40 proton + 39.9969 hydrogenphosphate + 0.48461 Diphosphate in the cytosol. bio1, no gene assigned.